Terpenoid backbone biosynthesis in Yersinia pestis bv. Antiqua (strain Angola)
Subsystem of Path2Models BMID000000141610, a genome-scale metabolic model of Yersinia pestis bv. Antiqua (strain Angola). It holds 15 reactions and 11 genes.
The model assigns no subsystems; reactions are grouped by the KEGG pathway of their KEGG reaction, so a group may be only a fragment of its pathway. Arrows are two-way because the pipeline did not curate directions.

reaction | equation | compartment | EC | gene rule | PMID
acetyl-CoA:acetoacetyl-CoA C-acetyltransferase (thioester-hydrolysing, carboxymethyl-forming) | H(+) + CoA + (3S)-3-hydroxy-3-methylglutaryl-CoA(5-) <-> acetoacetyl-CoA(4-) + H2O + acetyl-CoA(4-) | intracellular | 2.3.3.10, 4.1.3.5 | YpAngola_A2969 | -
1-Deoxy-D-xylulose-5-phosphate pyruvate-lyase (carboxylating) | H(+) + pyruvate + D-glyceraldehyde 3-phosphate <-> CO(2) + 1-deoxy-D-xylulose 5-phosphate(2-) | intracellular | 2.2.1.7 | YpAngola_A3074 | -
1-Deoxy-D-xylulose-5-phosphate isomeroreductase | H(+) + NADPH + 1-deoxy-D-xylulose 5-phosphate(2-) <-> 2-C-methyl-D-erythritol 4-phosphate(2-) + NADP(+) | intracellular | 1.1.1.267 | YpAngola_A3431 | -
CTP: 2-C-Methyl-D-erythritol 4-phosphate cytidylyltransferase | H(+) + diphosphate(3-) + 4-CDP-2-C-methyl-D-erythritol(2-) <-> H(+) + 2-C-methyl-D-erythritol 4-phosphate(2-) + CTP(3-) | intracellular | 2.7.7.60 | YpAngola_A0964 | -
dimethyallyl diphosphate:NADP+ oxidoreductase | Dimethylallyl diphosphate + H2O + NADP(+) <-> H(+) + NADPH + 1-hydroxy-2-methyl-2-(E)-butenyl 4-diphosphate | intracellular | 1.17.1.2 | YpAngola_A0787 | -
(E)-4-hydroxy-3-methylbut-2-en-1-yl-diphosphate:oxidized ferredoxin oxidoreductase (hydrating) | H(+) + 2-C-methyl-D-erythritol 2,4-cyclic diphosphate(2-) + 2 reduced ferredoxin <-> 2 oxidized ferredoxin + H2O + 1-hydroxy-2-methyl-2-(E)-butenyl 4-diphosphate | intracellular | 1.17.7.1 | YpAngola_A0418 | -
R08210 | Dimethylallyl diphosphate + H2O + NAD(+) <-> H(+) + NADH(2-) + 1-hydroxy-2-methyl-2-(E)-butenyl 4-diphosphate | intracellular | 1.17.1.2 | YpAngola_A0787 | -
isopentenyl-diphosphate:NAD(P)+ oxidoreductase | H2O + NADP(+) + Isopentenyl diphosphate <-> H(+) + NADPH + 1-hydroxy-2-methyl-2-(E)-butenyl 4-diphosphate | intracellular | 1.17.1.2 | YpAngola_A0787 | -
isopentenyl-diphosphate:NAD+ oxidoreductase | H2O + NAD(+) + Isopentenyl diphosphate <-> H(+) + NADH(2-) + 1-hydroxy-2-methyl-2-(E)-butenyl 4-diphosphate | intracellular | 1.17.1.2 | YpAngola_A0787 | -
ATP:4-(Cytidine 5'-diphospho)-2-C-methyl-D-erythritol 2-phosphotransferase | H(+) + 4-CDP-2-C-methyl-D-erythritol 2-phosphate + ADP <-> 4-CDP-2-C-methyl-D-erythritol(2-) + ATP | intracellular | 2.7.1.148 | YpAngola_A2463 | -
2-Phospho-4-(cytidine 5'-diphospho)-2-C-methyl-D-erythritol CMP-lyase (cyclizing) | 4-CDP-2-C-methyl-D-erythritol 2-phosphate <-> 2-C-methyl-D-erythritol 2,4-cyclic diphosphate(2-) + CMP | intracellular | 4.6.1.12 | YpAngola_A0963 | -
GPPSYN-RXN | Dimethylallyl diphosphate + Isopentenyl diphosphate <-> Geranyl diphosphate + diphosphate(3-) | intracellular | 2.5.1.1, 2.5.1.10, 2.5.1.29 | YpAngola_A3073 | -
Geranyl-diphosphate:isopentenyl-diphosphate geranyltrans-transferase | Geranyl diphosphate + Isopentenyl diphosphate <-> diphosphate(3-) + Farnesyl diphosphate | intracellular | 2.5.1.1, 2.5.1.10, 2.5.1.29 | YpAngola_A3073 | -
(2E,6E)-farnesyl-diphosphate:isopentenyl-diphosphate cistransferase (adding 8 isopentenyl units) | Farnesyl diphosphate + 8 Isopentenyl diphosphate <-> 8 diphosphate(3-) + Undecaprenyl diphosphate | intracellular | 2.5.1.31 | YpAngola_A3430 | -
(2E,6E)-farnesyl-diphosphate:isopentenyl-diphosphate farnesyltranstransferase (adding 5 isopentenyl units) | Farnesyl diphosphate + 5 Isopentenyl diphosphate <-> 5 diphosphate(3-) + all-trans-Octaprenyl diphosphate | intracellular | 2.5.1.90 | YpAngola_A3973 | -